Butirosin and neomycin biosynthesis in Halobacteroides halobius (strain ATCC 35273 / DSM 5150 / MD-1)
Subsystem of Path2Models BMID000000142070, a genome-scale metabolic model of Halobacteroides halobius (strain ATCC 35273 / DSM 5150 / MD-1). It holds 1 reaction and 1 gene.
The model assigns no subsystems; reactions are grouped by the KEGG pathway of their KEGG reaction, so a group may be only a fragment of its pathway. Arrows are two-way because the pipeline did not curate directions.

reaction | equation | compartment | EC | gene rule | PMID
MNXR2720_i: ATP:D-glucose 6-phosphotransferase | H(+) + beta-D-glucose 6-phosphate(2-) + ADP ⇌ ATP + D-glucopyranose | intracellular | 2.7.1.1, 2.7.1.2 | Halha_2127 | -